azospira_genomic (mishakula-group/community_sampling): GDP-glucose biosynthesis
Organism: an organism or community that the file does not name
36 reactions and 1 gene.
The model file names no subsystems; reactions are grouped by the subsystem or pathway that their identifiers have in BiGG, VMH, KEGG or MetaCyc, so a group may be only a fragment of its pathway.

- D-Glucose0 [oryzae_c] + ATP0 [oryzae_c] + 0.01 oryzae_HEX1_oryzae_c upper bound [fraction_reaction] -> H+0 [oryzae_c] + ADP0 [oryzae_c] + D-glucose-6-phosphate0 [oryzae_c]. ATP:D-glucose 6-phosphotransferase (EC 2.7.1.1, 2.7.1.2), no gene assigned.
- Glucose-1-phosphate0 [oryzae_c] + 0.01 oryzae_PGMT_oryzae_c upper bound [fraction_reaction] <-> D-glucose-6-phosphate0 [oryzae_c] + 0.01 oryzae_PGMT_oryzae_c lower bound [fraction_reaction]. alpha-D-Glucose 1-phosphate 1,6-phosphomutase (EC 5.4.2.2, 2.7.5.1), encoded by oryzae_NC_016616_1_3582786_3584171.
- D-Glucose0 [oryzae_c] + ITP0 [oryzae_c] + 0.01 oryzae_r0354_oryzae_c upper bound [fraction_reaction] -> H+0 [oryzae_c] + D-glucose-6-phosphate0 [oryzae_c] + IDP0 [oryzae_c]. ITP:D-glucose 6-phosphotransferase (EC 2.7.1.1, 2.7.1.2), no gene assigned.
- ATP0 [oryzae_c] + D-Fructose0 [oryzae_c] + 0.01 oryzae_rxn00547_oryzae_c0_oryzae_c upper bound [fraction_reaction] -> H+0 [oryzae_c] + ADP0 [oryzae_c] + D-fructose-6-phosphate0 [oryzae_c]. ATP:D-fructose 6-phosphotransferase (EC 2.7.1.4), no gene assigned.
- ITP0 [oryzae_c] + D-Fructose0 [oryzae_c] + 0.01 oryzae_rxn00635_oryzae_c0_oryzae_c upper bound [fraction_reaction] -> H+0 [oryzae_c] + IDP0 [oryzae_c] + D-fructose-6-phosphate0 [oryzae_c]. ITP:D-fructose 6-phosphotransferase (EC 2.7.1.1, 2.7.1.2), no gene assigned.
- Ribose 1-phosphate0 [oryzae_c] + 0.01 oryzae_rxn00778_oryzae_c0_oryzae_c upper bound [fraction_reaction] <-> ribose-5-phosphate0 [oryzae_c] + 0.01 oryzae_rxn00778_oryzae_c0_oryzae_c lower bound [fraction_reaction]. D-Ribose 1,5-phosphomutase (EC 5.4.2.2, 2.7.5.1), encoded by oryzae_NC_016616_1_3582786_3584171.
- D-Glucose0 [oryzae_c] + dATP0 [oryzae_c] + 0.01 oryzae_r0355_oryzae_c upper bound [fraction_reaction] -> H+0 [oryzae_c] + D-glucose-6-phosphate0 [oryzae_c] + dADP0 [oryzae_c]. dATP:D-glucose 6-phosphotransferase (EC 2.7.1.1, 2.7.1.2), no gene assigned.
- D-Fructose0 [oryzae_c] + dATP0 [oryzae_c] + 0.01 oryzae_rxn00842_oryzae_c0_oryzae_c upper bound [fraction_reaction] -> H+0 [oryzae_c] + D-fructose-6-phosphate0 [oryzae_c] + dADP0 [oryzae_c]. dATP:D-fructose 6-phosphotransferase (EC 2.7.1.1, 2.7.1.2), no gene assigned.
- ATP0 [oryzae_c] + D-Mannose0 [oryzae_c] + 0.01 oryzae_AM6PTh_oryzae_c upper bound [fraction_reaction] -> H+0 [oryzae_c] + ADP0 [oryzae_c] + D-mannose-6-phosphate0 [oryzae_c]. ATP:D-mannose 6-phosphotransferase (EC 2.7.1.7), no gene assigned.
- ITP0 [oryzae_c] + D-Mannose0 [oryzae_c] + 0.01 oryzae_r0360_oryzae_c upper bound [fraction_reaction] -> H+0 [oryzae_c] + IDP0 [oryzae_c] + D-mannose-6-phosphate0 [oryzae_c]. ITP:D-mannose 6-phosphotransferase (EC 2.7.1.1, 2.7.1.2), no gene assigned.
- dATP0 [oryzae_c] + D-Mannose0 [oryzae_c] + 0.01 oryzae_r0361_oryzae_c upper bound [fraction_reaction] -> H+0 [oryzae_c] + D-mannose-6-phosphate0 [oryzae_c] + dADP0 [oryzae_c]. dATP:D-mannose 6-phosphotransferase (EC 2.7.1.1, 2.7.1.2), no gene assigned.
- ATP0 [oryzae_c] + beta-D-Glucose0 [oryzae_c] + 0.01 oryzae_rxn01169_oryzae_c0_oryzae_c upper bound [fraction_reaction] -> H+0 [oryzae_c] + ADP0 [oryzae_c] + beta-D-Glucose 6-phosphate0 [oryzae_c]. ATP:beta-D-glucose 6-phosphotransferase (EC 2.7.1.1, 2.7.1.2), no gene assigned.
- Glucose-1-phosphate0 [oryzae_c] + 0.01 oryzae_rxn12204_oryzae_c0_oryzae_c upper bound [fraction_reaction] <-> beta-D-Glucose 6-phosphate0 [oryzae_c] + 0.01 oryzae_rxn12204_oryzae_c0_oryzae_c lower bound [fraction_reaction]. alpha-D-glucose 1,6-phosphomutase (EC 5.4.2.2, 2.7.5.1), encoded by oryzae_NC_016616_1_3582786_3584171.
- ATP0 [oryzae_c] + GLUM0 [oryzae_c] + 0.01 oryzae_HEX10_oryzae_c upper bound [fraction_reaction] -> H+0 [oryzae_c] + ADP0 [oryzae_c] + D-Glucosamine phosphate0 [oryzae_c]. ATP:D-glucosamine 6-phosphotransferase (EC 2.7.1.1, 2.7.1.2), no gene assigned.
- ITP0 [oryzae_c] + GLUM0 [oryzae_c] + 0.01 oryzae_r0363_oryzae_c upper bound [fraction_reaction] -> H+0 [oryzae_c] + IDP0 [oryzae_c] + D-Glucosamine phosphate0 [oryzae_c]. ITP:D-glucosamine 6-phosphotransferase (EC 2.7.1.1, 2.7.1.2), no gene assigned.
- dATP0 [oryzae_c] + GLUM0 [oryzae_c] + 0.01 oryzae_r0364_oryzae_c upper bound [fraction_reaction] -> H+0 [oryzae_c] + D-Glucosamine phosphate0 [oryzae_c] + dADP0 [oryzae_c]. dATP:D-glucosamine 6-phosphotransferase (EC 2.7.1.1, 2.7.1.2), no gene assigned.
- alpha-D-Hexose 1-phosphate0 [oryzae_c] + 0.01 oryzae_rxn02379_oryzae_c0_oryzae_c upper bound [fraction_reaction] <-> alpha-D-Hexose 6-phosphate0 [oryzae_c] + 0.01 oryzae_rxn02379_oryzae_c0_oryzae_c lower bound [fraction_reaction]. alpha-D-Hexose 1-phosphate 1,6-phosphomutase (EC 5.4.2.2, 2.7.5.1), encoded by oryzae_NC_016616_1_3582786_3584171.
- ITP0 [oryzae_c] + alpha-D-Glucose0 [oryzae_c] + 0.01 oryzae_rxn15058_oryzae_c0_oryzae_c upper bound [fraction_reaction] -> H+0 [oryzae_c] + IDP0 [oryzae_c] + alpha-D-Glucose 6-phosphate0 [oryzae_c]. ITP:D-glucose 6-phosphotransferase (EC 2.7.1.1, 2.7.1.2), no gene assigned.
- ITP0 [oryzae_c] + beta-D-Glucose0 [oryzae_c] + 0.01 oryzae_rxn15059_oryzae_c0_oryzae_c upper bound [fraction_reaction] -> H+0 [oryzae_c] + IDP0 [oryzae_c] + beta-D-Glucose 6-phosphate0 [oryzae_c]. ITP:D-glucose 6-phosphotransferase (EC 2.7.1.1, 2.7.1.2), no gene assigned.
- ATP0 [oryzae_c] + D-Fructose0 [oryzae_c] + 0.01 oryzae_rxn15081_oryzae_c0_oryzae_c upper bound [fraction_reaction] -> H+0 [oryzae_c] + ADP0 [oryzae_c] + beta-D-Fructose 6-phosphate0 [oryzae_c]. ATP:D-fructose 6-phosphotransferase (EC 2.7.1.4), no gene assigned.
- ITP0 [oryzae_c] + D-Fructose0 [oryzae_c] + 0.01 oryzae_rxn15084_oryzae_c0_oryzae_c upper bound [fraction_reaction] -> H+0 [oryzae_c] + IDP0 [oryzae_c] + beta-D-Fructose 6-phosphate0 [oryzae_c]. ITP:D-fructose 6-phosphotransferase (EC 2.7.1.1, 2.7.1.2), no gene assigned.
- Ribose 1-phosphate0 [oryzae_c] + 0.01 oryzae_rxn15115_oryzae_c0_oryzae_c upper bound [fraction_reaction] <-> alpha-D-Ribose 5-phosphate0 [oryzae_c] + 0.01 oryzae_rxn15115_oryzae_c0_oryzae_c lower bound [fraction_reaction]. D-Ribose 1,5-phosphomutase (EC 5.4.2.2, 2.7.5.1), encoded by oryzae_NC_016616_1_3582786_3584171.
- dATP0 [oryzae_c] + alpha-D-Glucose0 [oryzae_c] + 0.01 oryzae_rxn15148_oryzae_c0_oryzae_c upper bound [fraction_reaction] -> H+0 [oryzae_c] + dADP0 [oryzae_c] + alpha-D-Glucose 6-phosphate0 [oryzae_c]. dATP:D-glucose 6-phosphotransferase (EC 2.7.1.1, 2.7.1.2), no gene assigned.
- dATP0 [oryzae_c] + beta-D-Glucose0 [oryzae_c] + 0.01 oryzae_rxn15149_oryzae_c0_oryzae_c upper bound [fraction_reaction] -> H+0 [oryzae_c] + dADP0 [oryzae_c] + beta-D-Glucose 6-phosphate0 [oryzae_c]. dATP:D-glucose 6-phosphotransferase (EC 2.7.1.1, 2.7.1.2), no gene assigned.
- D-Fructose0 [oryzae_c] + dATP0 [oryzae_c] + 0.01 oryzae_rxn15150_oryzae_c0_oryzae_c upper bound [fraction_reaction] -> H+0 [oryzae_c] + dADP0 [oryzae_c] + beta-D-Fructose 6-phosphate0 [oryzae_c]. dATP:D-fructose 6-phosphotransferase (EC 2.7.1.1, 2.7.1.2), no gene assigned.
- ATP0 [oryzae_c] + alpha-D-Mannose0 [oryzae_c] + 0.01 oryzae_rxn15173_oryzae_c0_oryzae_c upper bound [fraction_reaction] -> H+0 [oryzae_c] + ADP0 [oryzae_c] + D-mannose-6-phosphate0 [oryzae_c]. ATP:D-mannose 6-phosphotransferase (EC 2.7.1.1, 2.7.1.2), no gene assigned.
- ATP0 [oryzae_c] + beta-D-Mannose0 [oryzae_c] + 0.01 oryzae_rxn15174_oryzae_c0_oryzae_c upper bound [fraction_reaction] -> H+0 [oryzae_c] + ADP0 [oryzae_c] + D-mannose-6-phosphate0 [oryzae_c]. ATP:D-mannose 6-phosphotransferase (EC 2.7.1.1, 2.7.1.2), no gene assigned.
- ITP0 [oryzae_c] + alpha-D-Mannose0 [oryzae_c] + 0.01 oryzae_rxn15175_oryzae_c0_oryzae_c upper bound [fraction_reaction] -> H+0 [oryzae_c] + IDP0 [oryzae_c] + D-mannose-6-phosphate0 [oryzae_c]. ITP:D-mannose 6-phosphotransferase (EC 2.7.1.1, 2.7.1.2), no gene assigned.
- ITP0 [oryzae_c] + beta-D-Mannose0 [oryzae_c] + 0.01 oryzae_rxn15176_oryzae_c0_oryzae_c upper bound [fraction_reaction] -> H+0 [oryzae_c] + IDP0 [oryzae_c] + D-mannose-6-phosphate0 [oryzae_c]. ITP:D-mannose 6-phosphotransferase (EC 2.7.1.1, 2.7.1.2), no gene assigned.
- dATP0 [oryzae_c] + alpha-D-Mannose0 [oryzae_c] + 0.01 oryzae_rxn15180_oryzae_c0_oryzae_c upper bound [fraction_reaction] -> H+0 [oryzae_c] + D-mannose-6-phosphate0 [oryzae_c] + dADP0 [oryzae_c]. dATP:D-mannose 6-phosphotransferase (EC 2.7.1.1, 2.7.1.2), no gene assigned.
- dATP0 [oryzae_c] + beta-D-Mannose0 [oryzae_c] + 0.01 oryzae_rxn15181_oryzae_c0_oryzae_c upper bound [fraction_reaction] -> H+0 [oryzae_c] + D-mannose-6-phosphate0 [oryzae_c] + dADP0 [oryzae_c]. dATP:D-mannose 6-phosphotransferase (EC 2.7.1.1, 2.7.1.2), no gene assigned.
- ATP0 [oryzae_c] + alpha-D-Glucose0 [oryzae_c] + 0.01 oryzae_rxn15249_oryzae_c0_oryzae_c upper bound [fraction_reaction] -> H+0 [oryzae_c] + ADP0 [oryzae_c] + alpha-D-Glucose 6-phosphate0 [oryzae_c]. ATP:alpha-D-glucose 6-phosphotransferase (EC 2.7.1.1, 2.7.1.2), no gene assigned.
- ATP0 [oryzae_c] + beta-D-Glucosamine0 [oryzae_c] + 0.01 oryzae_rxn15284_oryzae_c0_oryzae_c upper bound [fraction_reaction] -> H+0 [oryzae_c] + ADP0 [oryzae_c] + D-Glucosamine phosphate0 [oryzae_c]. ATP:D-glucosamine 6-phosphotransferase (EC 2.7.1.1, 2.7.1.2), no gene assigned.
- ITP0 [oryzae_c] + beta-D-Glucosamine0 [oryzae_c] + 0.01 oryzae_rxn15287_oryzae_c0_oryzae_c upper bound [fraction_reaction] -> H+0 [oryzae_c] + IDP0 [oryzae_c] + D-Glucosamine phosphate0 [oryzae_c]. ITP:D-glucosamine 6-phosphotransferase (EC 2.7.1.1, 2.7.1.2), no gene assigned.
- dATP0 [oryzae_c] + beta-D-Glucosamine0 [oryzae_c] + 0.01 oryzae_rxn15288_oryzae_c0_oryzae_c upper bound [fraction_reaction] -> H+0 [oryzae_c] + D-Glucosamine phosphate0 [oryzae_c] + dADP0 [oryzae_c]. dATP:D-glucosamine 6-phosphotransferase (EC 2.7.1.1, 2.7.1.2), no gene assigned.
- ATP0 [oryzae_c] + beta-D-Fructose0 [oryzae_c] + 0.01 oryzae_rxn15435_oryzae_c0_oryzae_c upper bound [fraction_reaction] -> H+0 [oryzae_c] + ADP0 [oryzae_c] + beta-D-Fructose 6-phosphate0 [oryzae_c]. ATP:D-fructose 6-phosphotransferase (EC 2.7.1.4), no gene assigned.